L-glutamate degradation XI in an organism or community that the file does not name
Subsystem of Core_model_1_0_0_alpha (Subasree514/Flux_Simulations), a genome-scale metabolic model of an organism or community that the file does not name. It holds 4 reactions.

- 4-AMINO-BUTYRATE + 2-KETOGLUTARATE => SUCC-S-ALD + L-Glutamate in the mitochondrion. GABATRANSAM-RXN:4-aminobutyrate aminotransferase (EC 2.6.1.19), no gene assigned.
- H2O + SUCC-S-ALD + NAD => 2 H+ + NADH + Succinate in the mitochondrion. SUCCINATE-SEMIALDEHYDE-DEHYDROGENASE-RXN:Succinate-semialdehyde dehydrogenase (EC 1.2.1.24), no gene assigned.
- L-Glutamate + H+ => 4-AMINO-BUTYRATE + CARBON-DIOXIDE in the cytoplasm. GLUTDECARBOX-RXN:Glutamate decarboxylase (EC 4.1.1.15), no gene assigned.
- 4-AMINO-BUTYRATE + Pyruvate => L-ALPHA-ALANINE + SUCC-S-ALD in the mitochondrion. RXN-6902:NIL (EC 2.6.1.19), no gene assigned.